376_genome (pavan-kumar-s/community_modelling): fatty acid alpha-oxidation I (plants)
Organism: an organism or community that the file does not name
24 reactions.

1. 2,5-dioxopentanoate:NADP+ 5-oxidoreductase (rxn00196_c0), EC 1.2.1.3, 1.1.1.70
   H2O + NADP + 2,5-Dioxopentanoate <-> 2 H+ + 2-Oxoglutarate + NADPH  (cytosol)

2. Acetaldehyde:NAD+ oxidoreductase (rxn00506_c0), EC 1.2.1.3, 1.1.1.70
   H2O + NAD + Acetaldehyde -> 2 H+ + NADH + Acetate  (cytosol)

3. 3-aminopropanal:NAD+ oxidoreductase (rxn00653_c0), EC 1.2.1.3, 1.1.1.70
   2 H+ + NADH + beta-Alanine <-> H2O + NAD + 3-Aminopropanal  (cytosol)

4. D-Glyceraldehyde:NAD+ oxidoreductase (rxn01286_c0), EC 1.2.1.3, 1.1.1.70
   H2O + NAD + D-Glyceraldehyde -> 2 H+ + NADH + Glycerate  (cytosol)

5. 4-Aminobutyraldehyde:NAD+ oxidoreductase (rxn01459_c0), EC 1.2.1.3, 1.1.1.70
   H2O + NADP + 4-Aminobutanal -> 2 H+ + NADPH + GABA  (cytosol)

6. 4-aminobutanal:NAD+ 1-oxidoreductase (rxn01851_c0), EC 1.2.1.3, 1.1.1.70
   H2O + NAD + 4-Aminobutanal -> 2 H+ + NADH + GABA  (cytosol)

7. Indole-3-acetaldehyde:NAD+ oxidoreductase (rxn01937_c0), EC 1.2.1.3, 1.1.1.70
   H2O + NAD + Indoleacetaldehyde <-> 2 H+ + NADH + Indoleacetate  (cytosol)

8. 2-Propyn-1-al:NAD+ oxidoreductase (rxn02106_c0), EC 1.2.1.3, 1.1.1.70
   H2O + NAD + 2-Propyn-1-al <-> 2 H+ + NADH + Propynoate  (cytosol)

9. D-Glucuronolactone:NAD+ oxidoreductase (rxn02122_c0), EC 1.2.1.3, 1.1.1.70
   2 H2O + NAD + Glucurone -> 3 H+ + NADH + D-Glucarate  (cytosol)

10. 4-Trimethylammoniobutanal:NAD+ 1-oxidoreductase (rxn02350_c0), EC 1.2.1.3, 1.1.1.70
   H2O + NAD + 4-Trimethylammoniobutanal <-> 2 H+ + NADH + gamma-butyrobetaine  (cytosol)

11. 3,4-Dihydroxyphenylacetaldehyde:NAD+ oxidoreductase (rxn02364_c0), EC 1.2.1.3, 1.1.1.70
   H2O + NAD + Protocatechuatealdehyde <-> 2 H+ + NADH + Homoprotocatechuate  (cytosol)

12. (S)-Methylmalonate semialdehyde:NAD+ oxidoreductase (rxn02729_c0), EC 1.2.1.3, 1.1.1.70
   H2O + NAD + 3-Oxo-2-methylpropanoate <-> 2 H+ + NADH + Methylmalonate  (cytosol)

13. Imidazole acetaldehyde:NAD+ oxidoreductase (rxn02853_c0), EC 1.2.1.3, 1.1.1.70
   H2O + NAD + Imidazole acetaldehyde <-> 2 H+ + NADH + 4-Imidazoleacetate  (cytosol)

14. 3alpha,7alpha-Dihydroxy-5beta-cholestan-26-al:NAD+ oxidoreductase (rxn03106_c0), EC 1.2.1.3, 1.1.1.70
   H2O + NAD + 3alpha,7alpha-Dihydroxy-5beta-cholestan-26-al <-> 2 H+ + NADH + 3alpha,7alpha-Dihydroxy-5beta-cholestanate  (cytosol)

15. 3,4-Dihydroxymandelaldehyde:NAD+ oxidoreductase (rxn03335_c0), EC 1.2.1.3, 1.1.1.70
   H2O + NAD + 3,4-Dihydroxymandelaldehyde <-> 2 H+ + NADH + Dihydroxymandelic acid  (cytosol)

16. 3-Methoxy-4-hydroxyphenylglycolaldehyde:NAD+ oxidoreductase (rxn03343_c0), EC 1.2.1.3, 1.1.1.70
   H2O + NAD + 3-Methoxy-4-hydroxyphenylglycolaldehyde <-> 2 H+ + NADH + Vanillylmandelic acid  (cytosol)

17. 5-Hydroxyindoleacetaldehyde:NAD+ oxidoreductase (rxn03354_c0), EC 1.2.1.3, 1.1.1.70
   H2O + NAD + 5-Hydroxyindoleacetaldehyde <-> 2 H+ + NADH + 5-Hydroxyindoleacetate  (cytosol)

18. N4-Acetylaminobutanal:NAD+ oxidoreductase (rxn03423_c0), EC 1.2.1.3, 1.1.1.70
   H2O + NAD + N4-Acetylaminobutanal <-> 2 H+ + NADH + 4-Acetamidobutanoate  (cytosol)

19. Chloroacetaldehyde:NAD+ oxidoreductase (rxn03598_c0), EC 1.2.1.3, 1.1.1.70
   H2O + NAD + 2-Chloroethanal <-> 2 H+ + NADH + Chloroacetic acid  (cytosol)

20. Aldehyde:NAD+ oxidoreductase (rxn04234_c0), EC 1.2.1.3, 1.1.1.70
   H2O + NAD + Perillaldehyde <-> 2 H+ + NADH + Perillic acid  (cytosol)

21. 1-octanal dehydrogenase (NAD+) (rxn09975_c0), EC 1.2.1.3, 1.1.1.70
   H2O + NAD + octanal <-> 2 H+ + NADH + octanoate  (cytosol)

22. fatty aldehyde dehydrogenase (rxn19124_c0), EC 1.2.1.3, 1.1.1.70
   H2O + NAD + 1-Octanal <-> 2 H+ + NADH + octanoate  (cytosol)

23. 3-Butyn-1-al:NAD+ oxidoreductase (rxn33160_c0), EC 1.2.1.3, 1.1.1.70
   H2O + NAD + 3-Butyn-1-al <-> 2 H+ + NADH + 3-Butynoate  (cytosol)

24. ALDEHYDE DEHYDROGENASE (rxn38862_c0), EC 1.2.1.3, 1.1.1.70
   H2O + NAD + 2-Oxopropanal -> Pyruvate + 2 H+ + NADH  (cytosol)